One subsystem of iECNA114_1301 (pascalaldo/bigg_models_data), a genome-scale metabolic model of an organism or community that the file does not name: 330 reactions and 235 genes (part 1 of 2).
The model file names no subsystems; reactions are grouped by the subsystem or pathway that their identifiers have in BiGG, VMH, KEGG or MetaCyc, so a group may be only a fragment of its pathway.

1. 1,2 diacylglycerol transport via flipping (periplasm to cytoplasm, n-C12:0)
   1,2-Diacyl-sn-glycerol (didodecanoyl, n-C12:0) [periplasm] => 1,2-Diacyl-sn-glycerol (didodecanoyl, n-C12:0) [cytosol]

2. 1,2 diacylglycerol transport via flipping (periplasm to cytoplasm, n-C14:0)
   1,2-Diacyl-sn-glycerol (ditetradecanoyl, n-C14:0) [periplasm] => 1,2-Diacyl-sn-glycerol (ditetradecanoyl, n-C14:0) [cytosol]

3. 1,2 diacylglycerol transport via flipping (periplasm to cytoplasm, n-C14:1)
   1,2-Diacyl-sn-glycerol (ditetradec-7-enoyl, n-C14:1) [periplasm] => 1,2-Diacyl-sn-glycerol (ditetradec-7-enoyl, n-C14:1) [cytosol]

4. 1,2 diacylglycerol transport via flipping (periplasm to cytoplasm, n-C16:0)
   1,2-Diacyl-sn-glycerol (dihexadecanoyl, n-C16:0) [periplasm] => 1,2-Diacyl-sn-glycerol (dihexadecanoyl, n-C16:0) [cytosol]

5. 1,2 diacylglycerol transport via flipping (periplasm to cytoplasm, n-C16:1)
   1,2-Diacyl-sn-glycerol (dihexadec-9-enoyl, n-C16:1) [periplasm] => 1,2-Diacyl-sn-glycerol (dihexadec-9-enoyl, n-C16:1) [cytosol]

6. 1,2 diacylglycerol transport via flipping (periplasm to cytoplasm, n-C18:0)
   1,2-Diacyl-sn-glycerol (dioctadecanoyl, n-C18:0) [periplasm] => 1,2-Diacyl-sn-glycerol (dioctadecanoyl, n-C18:0) [cytosol]

7. 1,2 diacylglycerol transport via flipping (periplasm to cytoplasm, n-C18:1)
   1,2-Diacyl-sn-glycerol (dioctadec-11-enoyl, n-C18:1) [periplasm] => 1,2-Diacyl-sn-glycerol (dioctadec-11-enoyl, n-C18:1) [cytosol]

8. (R)-Propane-1,2-diol facilitated transport (periplasm)
   (R)-Propane-1,2-diol [periplasm] <=> (R)-Propane-1,2-diol [cytosol]

9. (S)-Propane-1,2-diol facilitated transport (periplasm)
   (S)-Propane-1,2-diol [periplasm] <=> (S)-Propane-1,2-diol [cytosol]

10. 1,4-alpha-D-glucan transport via ABC system (periplasm)
   1,4-alpha-D-glucan [periplasm] + ATP [cytosol] + H2O [cytosol] => 1,4-alpha-D-glucan [cytosol] + ADP [cytosol] + H+ [cytosol] + Phosphate [cytosol]
   Genes: ECNA114_4191 and ECNA114_4190 and ECNA114_4189 and ECNA114_4192

11. 2,3-diaminopropionate transport in via proton symport
   2,3-diaminopropionate [periplasm] + H+ [periplasm] => 2,3-diaminopropionate [cytosol] + H+ [cytosol]

12. 2-Acyl-sn-glycero-3-phosphatidate (n-C12:0) transporter via facilitated diffusion (periplasm)
   2-dodecanoyl-sn-glycerol 3-phosphate [periplasm] => 2-dodecanoyl-sn-glycerol 3-phosphate [cytosol]
   Genes: ECNA114_2895

13. 2-Acyl-sn-glycero-3-phosphatidate (n-C14:0) transporter via facilitated diffusion (periplasm)
   2-tetradecanoyl-sn-glycerol 3-phosphate [periplasm] => 2-tetradecanoyl-sn-glycerol 3-phosphate [cytosol]
   Genes: ECNA114_2895

14. 2-Acyl-sn-glycero-3-phosphatidate (n-C14:1) transporter via facilitated diffusion (periplasm)
   2-tetradec-7-enoyl-sn-glycerol 3-phosphate [periplasm] => 2-tetradec-7-enoyl-sn-glycerol 3-phosphate [cytosol]
   Genes: ECNA114_2895

15. 2-Acyl-sn-glycero-3-phosphatidate (n-C16:0) transporter via facilitated diffusion (periplasm)
   2-hexadecanoyl-sn-glycerol 3-phosphate [periplasm] => 2-hexadecanoyl-sn-glycerol 3-phosphate [cytosol]
   Genes: ECNA114_2895

16. 2-Acyl-sn-glycero-3-phosphatidate (n-C16:1) transporter via facilitated diffusion (periplasm)
   2-hexadec-9-enoyl-sn-glycerol 3-phosphate [periplasm] => 2-hexadec-9-enoyl-sn-glycerol 3-phosphate [cytosol]
   Genes: ECNA114_2895

17. 2-Acyl-sn-glycero-3-phosphatidate (n-C18:0) transporter via facilitated diffusion (periplasm)
   2-octadecanoyl-sn-glycerol 3-phosphate [periplasm] => 2-octadecanoyl-sn-glycerol 3-phosphate [cytosol]
   Genes: ECNA114_2895

18. 2-Acyl-sn-glycero-3-phosphatidate (n-C18:1) transporter via facilitated diffusion (periplasm)
   2-octadec-11-enoyl-sn-glycerol 3-phosphate [periplasm] => 2-octadec-11-enoyl-sn-glycerol 3-phosphate [cytosol]
   Genes: ECNA114_2895

19. 2-Acyl-sn-glycero-3-phosphoethanolamine (n-C12:0) transporter via facilitated diffusion (periplasm)
   2-Acyl-sn-glycero-3-phosphoethanolamine (n-C12:0) [periplasm] => 2-Acyl-sn-glycero-3-phosphoethanolamine (n-C12:0) [cytosol]
   Genes: ECNA114_2895

20. 2-Acyl-sn-glycero-3-phosphoethanolamine (n-C14:0) transporter via facilitated diffusion (periplasm)
   2-Acyl-sn-glycero-3-phosphoethanolamine (n-C14:0) [periplasm] => 2-Acyl-sn-glycero-3-phosphoethanolamine (n-C14:0) [cytosol]
   Genes: ECNA114_2895

21. 2-Acyl-sn-glycero-3-phosphoethanolamine (n-C14:1) transporter via facilitated diffusion (periplasm)
   2-Acyl-sn-glycero-3-phosphoethanolamine (n-C14:1) [periplasm] => 2-Acyl-sn-glycero-3-phosphoethanolamine (n-C14:1) [cytosol]
   Genes: ECNA114_2895

22. 2-Acyl-sn-glycero-3-phosphoethanolamine (n-C16:0) transporter via facilitated diffusion (periplasm)
   2-Acyl-sn-glycero-3-phosphoethanolamine (n-C16:0) [periplasm] => 2-Acyl-sn-glycero-3-phosphoethanolamine (n-C16:0) [cytosol]
   Genes: ECNA114_2895

23. 2-Acyl-sn-glycero-3-phosphoethanolamine (n-C16:1) transporter via facilitated diffusion (periplasm)
   2-Acyl-sn-glycero-3-phosphoethanolamine (n-C16:1) [periplasm] => 2-Acyl-sn-glycero-3-phosphoethanolamine (n-C16:1) [cytosol]
   Genes: ECNA114_2895

24. 2-Acyl-sn-glycero-3-phosphoethanolamine (n-C18:0) transporter via facilitated diffusion (periplasm)
   2-Acyl-sn-glycero-3-phosphoethanolamine (n-C18:0) [periplasm] => 2-Acyl-sn-glycero-3-phosphoethanolamine (n-C18:0) [cytosol]
   Genes: ECNA114_2895

25. 2-Acyl-sn-glycero-3-phosphoethanolamine (n-C18:1) transporter via facilitated diffusion (periplasm)
   2-Acyl-sn-glycero-3-phosphoethanolamine (n-C18:1) [periplasm] => 2-Acyl-sn-glycero-3-phosphoethanolamine (n-C18:1) [cytosol]
   Genes: ECNA114_2895

26. 2-Acyl-sn-glycero-3-phosphoglycerol (n-C12:0) transporter via facilitated diffusion (periplasm)
   2-Acyl-sn-glycero-3-phosphoglycerol (n-C12:0) [periplasm] => 2-Acyl-sn-glycero-3-phosphoglycerol (n-C12:0) [cytosol]
   Genes: ECNA114_2895

27. 2-Acyl-sn-glycero-3-phosphoglycerol (n-C14:0) transporter via facilitated diffusion (periplasm)
   2-Acyl-sn-glycero-3-phosphoglycerol (n-C14:0) [periplasm] => 2-Acyl-sn-glycero-3-phosphoglycerol (n-C14:0) [cytosol]
   Genes: ECNA114_2895

28. 2-Acyl-sn-glycero-3-phosphoglycerol (n-C14:1) transporter via facilitated diffusion (periplasm)
   2-Acyl-sn-glycero-3-phosphoglycerol (n-C14:1) [periplasm] => 2-Acyl-sn-glycero-3-phosphoglycerol (n-C14:1) [cytosol]
   Genes: ECNA114_2895

29. 2-Acyl-sn-glycero-3-phosphoglycerol (n-C16:0) transporter via facilitated diffusion (periplasm)
   2-Acyl-sn-glycero-3-phosphoglycerol (n-C16:0) [periplasm] => 2-Acyl-sn-glycero-3-phosphoglycerol (n-C16:0) [cytosol]
   Genes: ECNA114_2895

30. 2-Acyl-sn-glycero-3-phosphoglycerol (n-C16:1) transporter via facilitated diffusion (periplasm)
   2-Acyl-sn-glycero-3-phosphoglycerol (n-C16:1) [periplasm] => 2-Acyl-sn-glycero-3-phosphoglycerol (n-C16:1) [cytosol]
   Genes: ECNA114_2895

31. 2-Acyl-sn-glycero-3-phosphoglycerol (n-C18:0) transporter via facilitated diffusion (periplasm)
   2-Acyl-sn-glycero-3-phosphoglycerol (n-C18:0) [periplasm] => 2-Acyl-sn-glycero-3-phosphoglycerol (n-C18:0) [cytosol]
   Genes: ECNA114_2895

32. 2-Acyl-sn-glycero-3-phosphoglycerol (n-C18:1) transporter via facilitated diffusion (periplasm)
   2-Acyl-sn-glycero-3-phosphoglycerol (n-C18:1) [periplasm] => 2-Acyl-sn-glycero-3-phosphoglycerol (n-C18:1) [cytosol]
   Genes: ECNA114_2895

33. 3-hydroxypropionate transport via proton symport (periplasm)
   3-Hydroxypropanoate [cytosol] + H+ [cytosol] => 3-Hydroxypropanoate [periplasm] + H+ [periplasm]

34. 5-Methylthio-D-ribose transport via proton symport (periplasm)
   5-Methylthio-D-ribose [cytosol] + H+ [cytosol] => 5-Methylthio-D-ribose [periplasm] + H+ [periplasm]

35. acetoacetate transport via proton symport  (periplasm)
   Acetoacetate [periplasm] + H+ [periplasm] <=> Acetoacetate [cytosol] + H+ [cytosol]
   Genes: ECNA114_2316

36. acetaldehyde reversible transport (periplasm)
   Acetaldehyde [periplasm] <=> Acetaldehyde [cytosol]
   Genes: none (spontaneous)

37. N-Acetyl-D-glucosamine transport via PEP:Pyr PTS  (periplasm)
   N-Acetyl-D-glucosamine [periplasm] + Phosphoenolpyruvate [cytosol] => N-Acetyl-D-glucosamine 6-phosphate [cytosol] + Pyruvate [cytosol]
   Genes: (ECNA114_2494 and ECNA114_1158 and ECNA114_2492 and ECNA114_2493) or (ECNA114_0609 and ECNA114_2492 and ECNA114_2493)

38. pyruvate reversible transport via proton symport (periplasm)
   H+ [periplasm] + Pyruvate [periplasm] <=> H+ [cytosol] + Pyruvate [cytosol]

39. N-acetyl-D-mannosamine transport via PTS  (periplasm)
   N-Acetyl-D-mannosamine [periplasm] + Phosphoenolpyruvate [cytosol] => N-Acetyl-D-mannosamine 6-phosphate [cytosol] + Pyruvate [cytosol]
   Genes: ECNA114_1862 and ECNA114_1863 and ECNA114_1864 and ECNA114_2492 and ECNA114_2493

40. N-acetylmuramate transport via PEP:Pyr PTS (periplasm)
   N-Acetylmuramate [periplasm] + Phosphoenolpyruvate [cytosol] => N-acetylmuramate 6-phosphate [cytosol] + Pyruvate [cytosol]
   Genes: ECNA114_2494 and ECNA114_2504 and ECNA114_2492 and ECNA114_2493

41. N-acetylneuraminate proton symport (periplasm)
   N-Acetylneuraminate [periplasm] + H+ [periplasm] => N-Acetylneuraminate [cytosol] + H+ [cytosol]
   Genes: ECNA114_3297

42. O-Acetyl-L-serine export via facilitated transport
   O-Acetyl-L-serine [cytosol] => O-Acetyl-L-serine [periplasm]
   Genes: ECNA114_2651 or ECNA114_1616

43. acetate reversible transport via proton symport (periplasm)
   Acetate [periplasm] + H+ [periplasm] <=> Acetate [cytosol] + H+ [cytosol]

44. Na+/Acetate symport (periplasm)
   Acetate [periplasm] + Sodium [periplasm] => Acetate [cytosol] + Sodium [cytosol]
   Genes: ECNA114_4243

45. adenine transport via proton symport (reversible) (periplasm)
   Adenine [periplasm] + H+ [periplasm] <=> Adenine [cytosol] + H+ [cytosol]
   Genes: ECNA114_3798 or ECNA114_3818

46. adenosine transport in via proton symport (periplasm)
   Adenosine [periplasm] + H+ [periplasm] => Adenosine [cytosol] + H+ [cytosol]
   Genes: ECNA114_3016 or ECNA114_2474

47. Adenosylcobalamin transport via ABC system (periplasm)
   Adenosylcobalamin [periplasm] + ATP [cytosol] + H2O [cytosol] => Adenosylcobalamin [cytosol] + ADP [cytosol] + H+ [cytosol] + Phosphate [cytosol]
   Genes: ECNA114_1759 and ECNA114_1757 and ECNA114_0149

48. 2-oxoglutarate reversible transport via symport (periplasm)
   2-Oxoglutarate [periplasm] + H+ [periplasm] <=> 2-Oxoglutarate [cytosol] + H+ [cytosol]
   Genes: ECNA114_2660

49. D-alanyl-D-alanine (DalaDala) transport via ABC system (periplasm)
   D-Alanyl-D-alanine [periplasm] + ATP [cytosol] + H2O [cytosol] => ADP [cytosol] + D-Alanyl-D-alanine [cytosol] + H+ [cytosol] + Phosphate [cytosol]
   Genes: ECNA114_3695 and ECNA114_3694 and ECNA114_3693 and ECNA114_3692 and ECNA114_3691

50. L-alanine transport via ABC system (periplasm)
   L-Alanine [periplasm] + ATP [cytosol] + H2O [cytosol] => ADP [cytosol] + L-Alanine [cytosol] + H+ [cytosol] + Phosphate [cytosol]
   Genes: ECNA114_3560 and ECNA114_3561 and ECNA114_3563 and ECNA114_3569 and ECNA114_3562

51. L-alanine transport in via proton symport (periplasm)
   L-Alanine [periplasm] + H+ [periplasm] => L-Alanine [cytosol] + H+ [cytosol]
   Genes: ECNA114_4431

52. L-alanine transport in via sodium symport (periplasm)
   L-Alanine [periplasm] + Sodium [periplasm] => L-Alanine [cytosol] + Sodium [cytosol]
   Genes: ECNA114_4651

53. allantoin transport in via proton symport (periplasm)
   Allantoin [periplasm] + H+ [periplasm] <=> Allantoin [cytosol] + H+ [cytosol]
   Genes: ECNA114_0488

54. D-allose transport via ABC system (periplasm)
   D-Allose [periplasm] + ATP [cytosol] + H2O [cytosol] => ADP [cytosol] + D-Allose [cytosol] + H+ [cytosol] + Phosphate [cytosol]
   Genes: ECNA114_4270 and ECNA114_4271 and ECNA114_4269

55. aerobactin transport via ABC system (periplasm)
   Aerobactin [periplasm] + ATP [cytosol] + H2O [cytosol] => ADP [cytosol] + Aerobactin [cytosol] + H+ [cytosol] + Phosphate [cytosol]
   Genes: ECNA114_0144 and ECNA114_0142 and ECNA114_0143

56. arbutin transport via PEP:Pyr PTS (periplasm)
   Arbutin [periplasm] + Phosphoenolpyruvate [cytosol] => Arbutin 6-phosphate [cytosol] + Pyruvate [cytosol]
   Genes: ECNA114_3871 and ECNA114_2492 and ECNA114_2493

57. L-ascorbate transport via PEP:Pyr PTS (periplasm)
   L-Ascorbate [periplasm] + Phosphoenolpyruvate [cytosol] => L-ascorbate-6-phosphate [cytosol] + Pyruvate [cytosol]
   Genes: ECNA114_2492 and ECNA114_2493 and ECNA114_4411 and ECNA114_4410 and ECNA114_4409

58. L-asparagine transport via ABC system (periplasm)
   L-Asparagine [periplasm] + ATP [cytosol] + H2O [cytosol] => ADP [cytosol] + L-Asparagine [cytosol] + H+ [cytosol] + Phosphate [cytosol]

59. L-asparagine reversible transport via proton symport (periplasm)
   L-Asparagine [periplasm] + H+ [periplasm] <=> L-Asparagine [cytosol] + H+ [cytosol]
   Genes: ECNA114_1589

60. L-aspartate transport via ABC system (periplasm), EC 3.6.3.21
   L-Aspartate [periplasm] + ATP [cytosol] + H2O [cytosol] => ADP [cytosol] + L-Aspartate [cytosol] + H+ [cytosol] + Phosphate [cytosol]
   Genes: ECNA114_0594 and ECNA114_0593 and ECNA114_0592 and ECNA114_0591

61. Aspartate transport via proton symport (2 H) (periplasm)
   L-Aspartate [periplasm] + 2 H+ [periplasm] => L-Aspartate [cytosol] + 2 H+ [cytosol]
   Genes: ECNA114_3676

62. L-asparate transport via proton symport (3 H) (periplasm)
   L-Aspartate [periplasm] + 3 H+ [periplasm] => L-Aspartate [cytosol] + 3 H+ [cytosol]
   Genes: ECNA114_4356 or ECNA114_4304

63. L-aspartate transport in via proton symport (periplasm)
   L-Aspartate [periplasm] + H+ [periplasm] => L-Aspartate [cytosol] + H+ [cytosol]
   Genes: ECNA114_4253

64. beta-alanine transport in via proton symport (periplasm)
   beta-Alanine [periplasm] + H+ [periplasm] => beta-Alanine [cytosol] + H+ [cytosol]
   Genes: ECNA114_4431

65. Biotin transport via proton symport (periplasm)
   Biotin [periplasm] + H+ [periplasm] => Biotin [cytosol] + H+ [cytosol]

66. butanesulfonate transport via ABC system (periplasm)
   ATP [cytosol] + butanesulfonate [periplasm] + H2O [cytosol] => ADP [cytosol] + butanesulfonate [cytosol] + H+ [cytosol] + Phosphate [cytosol]
   Genes: (ECNA114_1022 and ECNA114_1019 and ECNA114_1020) or (ECNA114_0342 and ECNA114_0343 and ECNA114_0344)

67. Butyrate transport via proton symport, reversible (periplasm)
   Butyrate (n-C4:0) [periplasm] + H+ [periplasm] <=> Butyrate (n-C4:0) [cytosol] + H+ [cytosol]
   Genes: ECNA114_2316

68. Cobinamide transport via ABC system (uptake, periplasm), EC 3.6.3.33
   ATP [cytosol] + Cobinamide [periplasm] + H2O [cytosol] => ADP [cytosol] + Cobinamide [cytosol] + H+ [cytosol] + Phosphate [cytosol]
   Genes: ECNA114_1759 and ECNA114_1757 and ECNA114_0149

69. Cob(1)alamin transport via ABC system (periplasm), EC 3.6.3.33
   ATP [cytosol] + Cob(I)alamin [periplasm] + H2O [cytosol] => ADP [cytosol] + Cob(I)alamin [cytosol] + H+ [cytosol] + Phosphate [cytosol]
   Genes: ECNA114_1759 and ECNA114_1757 and ECNA114_0149

70. L-Cysteinylglycine (Cys-Gly) transport via ABC system (periplasm)
   ATP [cytosol] + Cys-Gly [periplasm] + H2O [cytosol] => ADP [cytosol] + Cys-Gly [cytosol] + H+ [cytosol] + Phosphate [cytosol]
   Genes: ECNA114_3695 and ECNA114_3694 and ECNA114_3693 and ECNA114_3692 and ECNA114_3691

71. choline transport via ABC system (periplasm)
   ATP [cytosol] + Choline [periplasm] + H2O [cytosol] => ADP [cytosol] + Choline [cytosol] + H+ [cytosol] + Phosphate [cytosol]
   Genes: ECNA114_2217 and ECNA114_2218 and ECNA114_2219 and ECNA114_2220

72. choline transport via proton symport (periplasm)
   Choline [periplasm] + H+ [periplasm] => Choline [cytosol] + H+ [cytosol]
   Genes: ECNA114_0305

73. chitobiose transport via PEP:Pyr PTS (periplasm)
   N,N'-diacetylchitobiose [periplasm] + Phosphoenolpyruvate [cytosol] => diacetylchitobiose-6-phosphate [cytosol] + Pyruvate [cytosol]
   Genes: ECNA114_2493

74. CO2 transporter via diffusion (periplasm)
   CO2 [periplasm] <=> CO2 [cytosol]
   Genes: none (spontaneous)

75. coprogen transport via ABC system (periplasm)
   ATP [cytosol] + coprogen [periplasm] + H2O [cytosol] => ADP [cytosol] + coprogen [cytosol] + H+ [cytosol] + Phosphate [cytosol]
   Genes: ECNA114_0144 and ECNA114_0142 and ECNA114_0143

76. L-carnitine transport via ABC system (periplasm)
   ATP [cytosol] + L-Carnitine [periplasm] + H2O [cytosol] => ADP [cytosol] + L-Carnitine [cytosol] + H+ [cytosol] + Phosphate [cytosol]
   Genes: ECNA114_2709 and ECNA114_2710 and ECNA114_2711

77. L-carnitine outward transport (H+ antiport)
   L-Carnitine [periplasm] + H+ [periplasm] <=> L-Carnitine [cytosol] + H+ [cytosol]
   Genes: ECNA114_4293

78. Carnitine/butyrobetaine antiporter (periplasm)
   L-Carnitine [periplasm] + gamma-butyrobetaine [cytosol] => L-Carnitine [cytosol] + gamma-butyrobetaine [periplasm]
   Genes: ECNA114_0027

79. cytosine transport in via proton symport (periplasm)
   Cytosine [periplasm] + H+ [periplasm] => Cytosine [cytosol] + H+ [cytosol]
   Genes: ECNA114_0323

80. crotonobetaine transport via ABC system (periplasm)
   ATP [cytosol] + crotonobetaine [periplasm] + H2O [cytosol] => ADP [cytosol] + crotonobetaine [cytosol] + H+ [cytosol] + Phosphate [cytosol]
   Genes: ECNA114_2709 and ECNA114_2710 and ECNA114_2711

81. cronobetaine outward transport (H+ antiport)
   crotonobetaine [periplasm] + H+ [periplasm] <=> crotonobetaine [cytosol] + H+ [cytosol]
   Genes: ECNA114_4293

82. D-cysteine uptake via ABC system (periplasm)
   ATP [cytosol] + D-Cysteine [periplasm] + H2O [cytosol] => ADP [cytosol] + D-Cysteine [cytosol] + H+ [cytosol] + Phosphate [cytosol]

83. cytidine transport in via proton symport (periplasm)
   Cytidine [periplasm] + H+ [periplasm] => Cytidine [cytosol] + H+ [cytosol]
   Genes: ECNA114_2474 or ECNA114_3016

84. deoxyadenosine transport in via proton symport (periplasm)
   Deoxyadenosine [periplasm] + H+ [periplasm] => Deoxyadenosine [cytosol] + H+ [cytosol]
   Genes: ECNA114_3016 or ECNA114_2474

85. D-alanine transport in via proton symport (periplasm)
   D-Alanine [periplasm] + H+ [periplasm] => D-Alanine [cytosol] + H+ [cytosol]
   Genes: ECNA114_4431

86. M-diaminopimelic acid ABC transport (periplasm)
   meso-2,6-Diaminoheptanedioate [periplasm] + ATP [cytosol] + H2O [cytosol] => meso-2,6-Diaminoheptanedioate [cytosol] + ADP [cytosol] + H+ [cytosol] + Phosphate [cytosol]

87. deoxycytidine transport in via proton symport (periplasm)
   Deoxycytidine [periplasm] + H+ [periplasm] => Deoxycytidine [cytosol] + H+ [cytosol]
   Genes: ECNA114_2474 or ECNA114_3016

88. 2-dehydro-3-deoxy-D-gluconate transport via proton symport, reversible (periplasm)
   2-Dehydro-3-deoxy-D-gluconate [periplasm] + H+ [periplasm] <=> 2-Dehydro-3-deoxy-D-gluconate [cytosol] + H+ [cytosol]
   Genes: ECNA114_4009

89. deoxyguanosine transport in via proton symport (periplasm)
   Deoxyguanosine [periplasm] + H+ [periplasm] => Deoxyguanosine [cytosol] + H+ [cytosol]
   Genes: ECNA114_3016

90. Dihydroxyacetone transport via facilitated diffusion (periplasm)
   Dihydroxyacetone [periplasm] <=> Dihydroxyacetone [cytosol]

91. deoxyinosine transport in via proton symport (periplasm)
   Deoxyinosine [periplasm] + H+ [periplasm] => Deoxyinosine [cytosol] + H+ [cytosol]
   Genes: ECNA114_3016

92. Dimethyl sulfoxide transport via diffusion (periplasm)
   Dimethyl sulfoxide [periplasm] <=> Dimethyl sulfoxide [cytosol]
   Genes: none (spontaneous)

93. D-serine transport in via proton symport (periplasm)
   H+ [periplasm] + D-Serine [periplasm] => H+ [cytosol] + D-Serine [cytosol]
   Genes: ECNA114_4431

94. deoxyuridine transport in via proton symport (periplasm)
   Deoxyuridine [periplasm] + H+ [periplasm] => Deoxyuridine [cytosol] + H+ [cytosol]
   Genes: ECNA114_3016 or ECNA114_2474

95. ethanolamine transport in via proton symport
   Ethanolamine [periplasm] + H+ [periplasm] => Ethanolamine [cytosol] + H+ [cytosol]

96. ethanesulfonate transport via ABC system (periplasm)
   ATP [cytosol] + ethanesulfonate [periplasm] + H2O [cytosol] => ADP [cytosol] + ethanesulfonate [cytosol] + H+ [cytosol] + Phosphate [cytosol]
   Genes: ECNA114_1022 and ECNA114_1019 and ECNA114_1020

97. ethanol reversible transport via diffusion (periplasm)
   Ethanol [periplasm] <=> Ethanol [cytosol]
   Genes: none (spontaneous)

98. Fructose-6-phosphate transport via phosphate antiport (periplasm)
   D-Fructose 6-phosphate [periplasm] + 2 Phosphate [cytosol] => D-Fructose 6-phosphate [cytosol] + 2 Phosphate [periplasm]
   Genes: ECNA114_3820

99. formaldehyde transport via diffusion (periplasm)
   Formaldehyde [periplasm] <=> Formaldehyde [cytosol]
   Genes: none (spontaneous)

100. enterochelin transport (secretion)
   Enterochelin [cytosol] + H+ [periplasm] => Enterochelin [periplasm] + H+ [cytosol]
   Genes: ECNA114_0534

101. D-fructuronate transport via proton symport, reversible (periplasm)
   D-Fructuronate [periplasm] + H+ [periplasm] <=> D-Fructuronate [cytosol] + H+ [cytosol]
   Genes: ECNA114_4566

102. Fructose transport via PEP:Pyr PTS (f6p generating) (periplasm)
   D-Fructose [periplasm] + Phosphoenolpyruvate [cytosol] => D-Fructose 6-phosphate [cytosol] + Pyruvate [cytosol]
   Genes: ECNA114_1862 and ECNA114_1863 and ECNA114_1864 and ECNA114_2492 and ECNA114_2493

103. D-fructose transport via PEP:Pyr PTS (periplasm)
   D-Fructose [periplasm] + Phosphoenolpyruvate [cytosol] => D-Fructose 1-phosphate [cytosol] + Pyruvate [cytosol]
   Genes: ECNA114_2258 and ECNA114_2260 and ECNA114_2492 and ECNA114_2493

104. L-fucose transport via proton symport (periplasm)
   L-Fucose [periplasm] + H+ [periplasm] <=> L-Fucose [cytosol] + H+ [cytosol]
   Genes: ECNA114_2841

105. Fumarate transport via proton symport (2 H) (periplasm)
   Fumarate [periplasm] + 2 H+ [periplasm] => Fumarate [cytosol] + 2 H+ [cytosol]
   Genes: ECNA114_3676

106. Fumarate transport via proton symport (3 H) (periplasm)
   Fumarate [periplasm] + 3 H+ [periplasm] => Fumarate [cytosol] + 3 H+ [cytosol]
   Genes: ECNA114_4356 or ECNA114_4304 or ECNA114_0563

107. sn-glycerol-3-phosphocholine transport via ABC system (periplasm)
   ATP [cytosol] + sn-Glycero-3-phosphocholine [periplasm] + H2O [cytosol] => ADP [cytosol] + sn-Glycero-3-phosphocholine [cytosol] + H+ [cytosol] + Phosphate [cytosol]
   Genes: ECNA114_3558 and ECNA114_3559 and ECNA114_3556 and ECNA114_3557

108. sn-glycerol-3-phosphoethanolamine transport via ABC system (periplasm)
   ATP [cytosol] + sn-Glycero-3-phosphoethanolamine [periplasm] + H2O [cytosol] => ADP [cytosol] + sn-Glycero-3-phosphoethanolamine [cytosol] + H+ [cytosol] + Phosphate [cytosol]
   Genes: ECNA114_3558 and ECNA114_3559 and ECNA114_3556 and ECNA114_3557

109. sn-glycerol-3-phosphoglycerol transport via ABC system (periplasm)
   ATP [cytosol] + Glycerophosphoglycerol [periplasm] + H2O [cytosol] => ADP [cytosol] + Glycerophosphoglycerol [cytosol] + H+ [cytosol] + Phosphate [cytosol]
   Genes: ECNA114_3558 and ECNA114_3559 and ECNA114_3556 and ECNA114_3557

110. sn-glycerol-3-phosphoethanolamine transport via ABC system (periplasm)
   ATP [cytosol] + sn-Glycero-3-phospho-1-inositol [periplasm] + H2O [cytosol] => ADP [cytosol] + sn-Glycero-3-phospho-1-inositol [cytosol] + H+ [cytosol] + Phosphate [cytosol]
   Genes: ECNA114_3558 and ECNA114_3559 and ECNA114_3556 and ECNA114_3557

111. sn-glycerol-3-phosphoserine transport via ABC system (periplasm)
   ATP [cytosol] + Glycerophosphoserine [periplasm] + H2O [cytosol] => ADP [cytosol] + Glycerophosphoserine [cytosol] + H+ [cytosol] + Phosphate [cytosol]
   Genes: ECNA114_3558 and ECNA114_3559 and ECNA114_3556 and ECNA114_3557

112. Glucose-6-phosphate transport via phosphate antiport (periplasm)
   D-Glucose 6-phosphate [periplasm] + 2 Phosphate [cytosol] => D-Glucose 6-phosphate [cytosol] + 2 Phosphate [periplasm]
   Genes: ECNA114_3820

113. L-galactonate transport via proton symport (periplasm)
   L-Galactonate [periplasm] + H+ [periplasm] => L-Galactonate [cytosol] + H+ [cytosol]
   Genes: ECNA114_4598

114. D-galactonate transport via proton symport (periplasm)
   D-Galactonate [periplasm] + H+ [periplasm] => D-Galactonate [cytosol] + H+ [cytosol]
   Genes: ECNA114_3841

115. D-galactarte transport via proton symport, reversible (periplasm)
   D-Galactarate [periplasm] + H+ [periplasm] <=> D-Galactarate [cytosol] + H+ [cytosol]
   Genes: ECNA114_2825 or ECNA114_3208

116. Galactitol transport via PEP:Pyr PTS (periplasm)
   Galactitol [periplasm] + Phosphoenolpyruvate [cytosol] => Galactitol 1-phosphate [cytosol] + Pyruvate [cytosol]
   Genes: ECNA114_2185 and ECNA114_2184 and ECNA114_2183 and ECNA114_2492 and ECNA114_2493

117. D-galacturonate transport via proton symport, reversible (periplasm)
   D-Galacturonate [periplasm] + H+ [periplasm] <=> D-Galacturonate [cytosol] + H+ [cytosol]
   Genes: ECNA114_3186

118. D-galactose transport via ABC system (periplasm), EC 3.6.3.17
   ATP [cytosol] + D-Galactose [periplasm] + H2O [cytosol] => ADP [cytosol] + D-Galactose [cytosol] + H+ [cytosol] + Phosphate [cytosol]
   Genes: (ECNA114_2240 and ECNA114_2241 and ECNA114_2239) or (ECNA114_4452 and ECNA114_4449 and ECNA114_4450 and ECNA114_4451)

119. D-galactose transport in via proton symport (periplasm)
   D-Galactose [periplasm] + H+ [periplasm] => D-Galactose [cytosol] + H+ [cytosol]
   Genes: ECNA114_2991

120. D-Glucosamine 6-phosphate transport via phosphate antiport (periplasm)
   D-Glucosamine 6-phosphate [periplasm] + 2 Phosphate [cytosol] => D-Glucosamine 6-phosphate [cytosol] + 2 Phosphate [periplasm]
   Genes: ECNA114_3820

121. D-glucosamine transport via PEP:Pyr PTS (periplasm)
   D-Glucosamine [periplasm] + Phosphoenolpyruvate [cytosol] => D-Glucosamine 6-phosphate [cytosol] + Pyruvate [cytosol]
   Genes: ECNA114_1862 and ECNA114_1863 and ECNA114_1864 and ECNA114_2492 and ECNA114_2493

122. D-gluconate transport via proton symport, reversible (periplasm)
   D-Gluconate [periplasm] + H+ [periplasm] <=> D-Gluconate [cytosol] + H+ [cytosol]
   Genes: ECNA114_4566 or ECNA114_3547 or ECNA114_3523

123. D-glucarate transport via proton symport, reversible (periplasm)
   D-Glucarate [periplasm] + H+ [periplasm] <=> D-Glucarate [cytosol] + H+ [cytosol]
   Genes: ECNA114_3208 or ECNA114_2825

124. D-glucuronate transport via proton symport, reversible (periplasm)
   D-Glucuronate [periplasm] + H+ [periplasm] <=> D-Glucuronate [cytosol] + H+ [cytosol]
   Genes: ECNA114_4009 or ECNA114_3186

125. D-glucose transport via ABC system (periplasm), EC 3.6.3.17
   ATP [cytosol] + D-Glucose [periplasm] + H2O [cytosol] => ADP [cytosol] + D-Glucose [cytosol] + H+ [cytosol] + Phosphate [cytosol]
   Genes: ECNA114_2240 and ECNA114_2241 and ECNA114_2239

126. D-glucose transport via PEP:Pyr PTS (periplasm)
   D-Glucose [periplasm] + Phosphoenolpyruvate [cytosol] => D-Glucose 6-phosphate [cytosol] + Pyruvate [cytosol]
   Genes: (ECNA114_2494 and ECNA114_1668 and ECNA114_2492 and ECNA114_2493) or (ECNA114_2494 and ECNA114_1158 and ECNA114_2492 and ECNA114_2493) or (ECNA114_1862 and ECNA114_1863 and ECNA114_1864 and ECNA114_2492 and ECNA114_2493)

127. D-glucose transport in via proton symport (periplasm)
   D-Glucose [periplasm] + H+ [periplasm] => D-Glucose [cytosol] + H+ [cytosol]
   Genes: ECNA114_2991

128. L-glutamine transport via ABC system (periplasm), EC 3.6.3.21
   ATP [cytosol] + L-Glutamine [periplasm] + H2O [cytosol] => ADP [cytosol] + L-Glutamine [cytosol] + H+ [cytosol] + Phosphate [cytosol]
   Genes: ECNA114_4680 and ECNA114_0743 and ECNA114_0742

129. L-glutamate transport via ABC system (periplasm), EC 3.6.3.21
   ATP [cytosol] + L-Glutamate [periplasm] + H2O [cytosol] => ADP [cytosol] + L-Glutamate [cytosol] + H+ [cytosol] + Phosphate [cytosol]
   Genes: ECNA114_0594 and ECNA114_0593 and ECNA114_0592 and ECNA114_0591

130. 4-aminobutyrate/glutamate antiport (periplasm)
   4-Aminobutanoate [cytosol] + L-Glutamate [periplasm] <=> 4-Aminobutanoate [periplasm] + L-Glutamate [cytosol]
   Genes: ECNA114_3663

131. 4-aminobutyrate transport in via proton symport (periplasm)
   4-Aminobutanoate [periplasm] + H+ [periplasm] => 4-Aminobutanoate [cytosol] + H+ [cytosol]
   Genes: ECNA114_2694

132. L-glutamate transport via proton symport, reversible (periplasm)
   L-Glutamate [periplasm] + H+ [periplasm] <=> L-Glutamate [cytosol] + H+ [cytosol]
   Genes: ECNA114_4253

133. Na+/glutamate symport (periplasm)
   L-Glutamate [periplasm] + Sodium [periplasm] => L-Glutamate [cytosol] + Sodium [cytosol]
   Genes: ECNA114_3797

134. Glyceraldehyde facilitated diffusion (periplasm)
   D-Glyceraldehyde [periplasm] <=> D-Glyceraldehyde [cytosol]
   Genes: ECNA114_4066

135. Glycine betaine transport via ABC system (periplasm)
   ATP [cytosol] + Glycine betaine [periplasm] + H2O [cytosol] => ADP [cytosol] + Glycine betaine [cytosol] + H+ [cytosol] + Phosphate [cytosol]
   Genes: ECNA114_2217 and ECNA114_2218 and ECNA114_2219 and ECNA114_2220

136. Glycine betaine transport via proton symport (periplasm)
   Glycine betaine [periplasm] + H+ [periplasm] => Glycine betaine [cytosol] + H+ [cytosol]
   Genes: ECNA114_4293

137. sn-Glycerol 2-phosphate transport via ABC system (periplasm)
   ATP [cytosol] + Glycerol 2-phosphate [periplasm] + H2O [cytosol] => ADP [cytosol] + Glycerol 2-phosphate [cytosol] + H+ [cytosol] + Phosphate [cytosol]
   Genes: ECNA114_3558 and ECNA114_3559 and ECNA114_3556 and ECNA114_3557

138. sn-Glycerol 3-phosphate transport via ABC system (periplasm), EC 3.6.3.20
   ATP [cytosol] + Glycerol 3-phosphate [periplasm] + H2O [cytosol] => ADP [cytosol] + Glycerol 3-phosphate [cytosol] + H+ [cytosol] + Phosphate [cytosol]
   Genes: ECNA114_3558 and ECNA114_3559 and ECNA114_3556 and ECNA114_3557

139. Glycerol-3-phosphate : phosphate antiporter (periplasm)
   Glycerol 3-phosphate [periplasm] + Phosphate [cytosol] => Glycerol 3-phosphate [cytosol] + Phosphate [periplasm]
   Genes: ECNA114_2332

140. D-glycerate transport via proton symport, reversible (periplasm)
   (R)-Glycerate [periplasm] + H+ [periplasm] <=> (R)-Glycerate [cytosol] + H+ [cytosol]
   Genes: ECNA114_2825 or ECNA114_3208

141. glycolate transport via proton symport, reversible (periplasm)
   Glycolate [periplasm] + H+ [periplasm] <=> Glycolate [cytosol] + H+ [cytosol]
   Genes: ECNA114_3050

142. glycolate transport via sodium symport (periplasm)
   Glycolate [periplasm] + Sodium [periplasm] => Glycolate [cytosol] + Sodium [cytosol]
   Genes: ECNA114_4243

143. glycerol transport via channel (periplasm)
   Glycerol [cytosol] <=> Glycerol [periplasm]
   Genes: ECNA114_4066 (can also be spontaneous)

144. glycine transport in via proton symport (periplasm)
   Glycine [periplasm] + H+ [periplasm] => Glycine [cytosol] + H+ [cytosol]
   Genes: ECNA114_4431

145. glycine transport in via sodium symport (periplasm)
   Glycine [periplasm] + Sodium [periplasm] => Glycine [cytosol] + Sodium [cytosol]
   Genes: ECNA114_4651

146. guanosine transport in via proton symport (periplasm)
   Guanosine [periplasm] + H+ [periplasm] => Guanosine [cytosol] + H+ [cytosol]
   Genes: ECNA114_3016

147. guanine transport in via proton symport (periplasm)
   Guanine [periplasm] + H+ [periplasm] => Guanine [cytosol] + H+ [cytosol]
   Genes: ECNA114_3798

148. Guanine transport via diffusion (periplasm)
   Guanine [periplasm] <=> Guanine [cytosol]

149. H2O transport via diffusion (periplasm)
   H2O [periplasm] <=> H2O [cytosol]
   Genes: ECNA114_0817 (can also be spontaneous)

150. h2s transport (periplasm)
   Hydrogen sulfide [cytosol] => Hydrogen sulfide [periplasm]
   Genes: none (spontaneous)

151. hydrogen transport diffusion (periplasm)
   H2 [periplasm] <=> H2 [cytosol]
   Genes: none (spontaneous)

152. 3-hydroxycinnamic acid transport via proton symport, reversible (periplasm)
   3-hydroxycinnamic acid [periplasm] + H+ [periplasm] <=> 3-hydroxycinnamic acid [cytosol] + H+ [cytosol]
   Genes: ECNA114_0336

153. hexanoate transport via proton symport, reversible (periplasm)
   H+ [periplasm] + Hexanoate (n-C6:0) [periplasm] <=> H+ [cytosol] + Hexanoate (n-C6:0) [cytosol]
   Genes: ECNA114_2316

154. L-histidine transport via ABC system (periplasm), EC 3.6.3.21
   ATP [cytosol] + H2O [cytosol] + L-Histidine [periplasm] => ADP [cytosol] + H+ [cytosol] + L-Histidine [cytosol] + Phosphate [cytosol]
   Genes: ECNA114_2399 and ECNA114_2397 and ECNA114_2396 and ECNA114_2398

155. L-histidine reversible transport via proton symport (periplasm)
   H+ [periplasm] + L-Histidine [periplasm] <=> H+ [cytosol] + L-Histidine [cytosol]
   Genes: ECNA114_0103

156. L-homoserineserine efflux via proton symport
   H+ [periplasm] + L-Homoserine [cytosol] => H+ [cytosol] + L-Homoserine [periplasm]
   Genes: ECNA114_0756 or ECNA114_4116

157. 3-(3-hydroxyphenyl)propionate transport via proton symport, reversible (periplasm)
   3-(3-hydroxy-phenyl)propionate [periplasm] + H+ [periplasm] <=> 3-(3-hydroxy-phenyl)propionate [cytosol] + H+ [cytosol]
   Genes: ECNA114_0336

158. Hypoxanthine transport (periplasm)
   Hypoxanthine [periplasm] <=> Hypoxanthine [cytosol]

159. L-isoleucine transport via ABC system (periplasm)
   ATP [cytosol] + H2O [cytosol] + L-Isoleucine [periplasm] => ADP [cytosol] + H+ [cytosol] + L-Isoleucine [cytosol] + Phosphate [cytosol]
   Genes: ECNA114_3560 and ECNA114_3561 and ECNA114_3563 and ECNA114_3569 and ECNA114_3562

160. L-isoleucine reversible transport via proton symport (periplasm)
   H+ [periplasm] + L-Isoleucine [periplasm] <=> H+ [cytosol] + L-Isoleucine [cytosol]
   Genes: ECNA114_0378

161. Na+/myo-inositol symporter (periplasm)
   myo-Inositol [periplasm] + Sodium [periplasm] => myo-Inositol [cytosol] + Sodium [cytosol]
   Genes: ECNA114_3832

162. inosine transport in via proton symport (periplasm)
   H+ [periplasm] + Inosine [periplasm] => H+ [cytosol] + Inosine [cytosol]
   Genes: ECNA114_3016

163. isethionate transport via ABC system (periplasm)
   ATP [cytosol] + H2O [cytosol] + Isethionic acid [periplasm] => ADP [cytosol] + H+ [cytosol] + Isethionic acid [cytosol] + Phosphate [cytosol]
   Genes: (ECNA114_0342 and ECNA114_0343 and ECNA114_0344) or (ECNA114_1022 and ECNA114_1019 and ECNA114_1020)

164. KDO(2)-lipid IV A transport via ABC system (periplasm)
   ATP [cytosol] + H2O [cytosol] + KDO(2)-lipid IV(A) [cytosol] => ADP [cytosol] + H+ [cytosol] + KDO(2)-lipid IV(A) [periplasm] + Phosphate [cytosol]
   Genes: ECNA114_1000

165. L-alanyl-D-glutamate transport in via proton symport (periplasm)
   L-alanine-D-glutamate [periplasm] + H+ [periplasm] => L-alanine-D-glutamate [cytosol] + H+ [cytosol]
   Genes: ECNA114_1682 or ECNA114_3606 or ECNA114_4316 or ECNA114_0640

166. L-alanyl-L-glutamate transport in via proton symport (periplasm)
   L-alanine-L-glutamate [periplasm] + H+ [periplasm] => L-alanine-L-glutamate [cytosol] + H+ [cytosol]
   Genes: ECNA114_1682 or ECNA114_3606 or ECNA114_4316 or ECNA114_0640

167. L-leucine transport via ABC system (periplasm)
   ATP [cytosol] + H2O [cytosol] + L-Leucine [periplasm] => ADP [cytosol] + H+ [cytosol] + L-Leucine [cytosol] + Phosphate [cytosol]
   Genes: (ECNA114_3560 and ECNA114_3561 and ECNA114_3563 and ECNA114_3569 and ECNA114_3562) or (ECNA114_3560 and ECNA114_3561 and ECNA114_3563 and ECNA114_3564 and ECNA114_3562)

168. L-leucine reversible transport via proton symport (periplasm)
   H+ [periplasm] + L-Leucine [periplasm] <=> H+ [cytosol] + L-Leucine [cytosol]
   Genes: ECNA114_0378

Subsystem: Transport, Inner Membrane